One subsystem of bin1 (pavan-kumar-s/community_modelling), a genome-scale metabolic model of an organism or community that the file does not name: 5 reactions and 4 genes.

1. (R)-4'-Phosphopantothenate:L-cysteine ligase, EC 6.3.2.5
   CTP + L-Cysteine + 4-phosphopantothenate => PPi + 2 H+ + CMP + (R)-4'-Phosphopantothenoyl-L-cysteine  (cytosol)
   Genes: NODE_11_112284_113486

2. N-[(R)-4'-Phosphopantothenoyl]-L-cysteine carboxy-lyase, EC 4.1.1.36
   H+ + (R)-4'-Phosphopantothenoyl-L-cysteine => CO2 + Phosphopantetheine  (cytosol)
   Genes: NODE_11_112284_113486

3. ATP:pantetheine-4'-phosphate adenylyltransferase, EC 2.7.7.3
   ATP + Phosphopantetheine <=> PPi + Dephospho-CoA  (cytosol)
   Genes: NODE_11_109427_109903 or NODE_8_1784_1308

4. ATP:dephospho-CoA 3'-phosphotransferase, EC 2.7.1.24
   ATP + Dephospho-CoA => H+ + ADP + CoA  (cytosol)
   Genes: NODE_5_272944_272327

5. (R)-4'-Phosphopantothenate:L-cysteine ligase, EC 6.3.2.5
   ATP + L-Cysteine + 4-phosphopantothenate => PPi + 2 H+ + AMP + (R)-4'-Phosphopantothenoyl-L-cysteine  (cytosol)
   Genes: NODE_11_112284_113486

Subsystem: coenzyme A biosynthesis I (prokaryotic)